One subsystem of blankName (bioengtaltech/eciYali5-GEM), a genome-scale metabolic model of Yarrowia lipolytica CLIB122: 10 reactions and 8 genes.

1. ATP phosphoribosyltransferase
   ATP + PRPP + 2.17837 prot_Q99145 → diphosphate + 5-phosphoribosyl-ATP  (cytoplasm)
   Genes: YALI0C05170g

2. phosphoribosyl-ATP pyrophosphatase
   H2O + 5-phosphoribosyl-ATP + 36.1225 prot_Q6CGV2 → H+_p+1 + diphosphate + 1-(5-phosphoribosyl)-5'-AMP  (cytoplasm)
   Genes: YALI0A15950g

3. phosphoribosyl-AMP cyclohydrolase
   H2O + 1-(5-phosphoribosyl)-5'-AMP + 0.728333 prot_Q6CGV2 → 1-(5-phospho-D-ribosyl)-5-[(5-phospho-D-ribosylamino)methylideneamino]imidazole-4-carboxamide  (cytoplasm)
   Genes: YALI0A15950g

4. 1-(5-phosphoribosyl)-5-[(5-phosphoribosylamino)methylideneamino)imidazole-4-carboxamide isomerase
   1-(5-phospho-D-ribosyl)-5-[(5-phospho-D-ribosylamino)methylideneamino]imidazole-4-carboxamide + 0.252587 prot_Q6C2U0 → 5-[(5-phospho-1-deoxy-D-ribulos-1-ylamino)methylideneamino]-1-(5-phospho-D-ribosyl)imidazole-4-carboxamide  (cytoplasm)
   Genes: YALI0F05192g

5. Imidazole-glycerol-3-phosphate synthase
   L-glutamine + 5-[(5-phospho-1-deoxy-D-ribulos-1-ylamino)methylideneamino]-1-(5-phospho-D-ribosyl)imidazole-4-carboxamide + 0.00267501 prot_Q6CCR8 → H+_p+1 + AICAR + L-glutamate + D-erythro-1-(imidazol-4-yl)glycerol 3-phosphate  (cytoplasm)
   Genes: YALI0C07128g

6. histidinol-phosphate transaminase
   L-glutamate + 3-(imidazol-4-yl)-2-oxopropyl dihydrogen phosphate + 5.1583 prot_Q6C7F4 → 2-oxoglutarate + L-histidinol phosphate  (cytoplasm)
   Genes: YALI0E01254g

7. histidinol-phosphatase
   H2O + L-histidinol phosphate + 0.00467575 prot_Q6C6Z5 → phosphate + L-histidinol  (cytoplasm)
   Genes: YALI0E05049g

8. histidinol dehydrogenase
   2 NAD + H2O + L-histidinol + 0.728333 prot_Q6CGV2 → 3 H+_p+1 + 2 NADH + L-histidine  (cytoplasm)
   Genes: YALI0A15950g

9. hnRNP arginine N-methyltransferase
   S-adenosyl-L-methionine + L-histidine + 1.00793 prot_Q6C5G4 → H+_p+1 + S-adenosyl-L-homocysteine + N(pros)-methyl-L-histidine  (cytoplasm)
   Genes: YALI0E18282g

10. imidazoleglycerol-phosphate dehydratase
   D-erythro-1-(imidazol-4-yl)glycerol 3-phosphate + 0.00673333 prot_Q6C3L0 → H2O + 3-(imidazol-4-yl)-2-oxopropyl dihydrogen phosphate  (cytoplasm)
   Genes: YALI0E33957g

Subsystem: Histidine metabolism